De Novo Triacylglycerol Biosynthesis TG(14:0/16:0/22:5(4Z,7Z,10Z,13Z,16Z)) (SMP0064005, PW065015)

Organism: Mus musculus
Category: Metabolic
Propagated by homology from PW017143

Steps
1. NADH + Dihydroxyacetone phosphate + Hydrogen Ion => NAD + Glycerol 3-phosphate; catalysed by Glycerol-3-phosphate dehydrogenase [NAD(+)], cytoplasmic (Gpd1)
2. Tetradecanoyl-CoA + Glycerol 3-phosphate => Coenzyme A + LPA(14:0/0:0); catalysed by Glycerol-3-phosphate acyltransferase 1, mitochondrial (Gpam)
3. Transport: LPA(14:0/0:0) [Mitochondrial Outer Membrane] => LPA(14:0/0:0) [Endoplasmic Reticulum Membrane]
4. Palmityl-CoA + LPA(14:0/0:0) => Coenzyme A + PA(14:0/16:0); catalysed by 1-acyl-sn-glycerol-3-phosphate acyltransferase beta (Agpat2)
5. Water + PA(14:0/16:0) => DG(14:0/16:0/0:0) + Phosphate; catalysed by Phosphatidate phosphatase LPIN1 (Lpin1)
6. Osbondoyl-CoA + DG(14:0/16:0/0:0) => Coenzyme A + TG(14:0/16:0/22:5(4Z,7Z,10Z,13Z,16Z)); catalysed by Diacylglycerol O-acyltransferase 1 (Dgat1)

Linked pathways
Glycolysis via Dihydroxyacetone phosphate

Proteins
Diacylglycerol O-acyltransferase 1 (Dgat1, Q9Z2A7); Glycerol-3-phosphate acyltransferase 1, mitochondrial (Gpam, Q61586); Phosphatidate phosphatase LPIN1 (Lpin1, Q91ZP3); 1-acyl-sn-glycerol-3-phosphate acyltransferase beta (Agpat2, Q8K3K7); Glycerol-3-phosphate dehydrogenase [NAD(+)], cytoplasmic (Gpd1, P13707)

Metabolites
Coenzyme A; DG(14:0/16:0/0:0); Dihydroxyacetone phosphate; Glycerol 3-phosphate; Hydrogen Ion; LPA(14:0/0:0); NAD; NADH; Osbondoyl-CoA; PA(14:0/16:0); Palmityl-CoA; Phosphate; TG(14:0/16:0/22:5(4Z,7Z,10Z,13Z,16Z)); Tetradecanoyl-CoA; Water

Description
A triglyceride (TG, triacylglycerol, TAG, or triacylglyceride) is an ester derived from glycerol and three fatty acids. Triglycerides are the main constituents of body fat in humans and other animals, as well as vegetable fat. They are also present in the blood to enable the bidirectional transference of adipose fat and blood glucose from the liver, and are a major component of human skin oils (Wikipedia). De novo biosynthesis of triglycerides is also known as the phosphatidic acid pathway, and it is mainly associated with the liver and adipose tissue. All membrane-localized enzymes are coloured dark green in the image. First, dihydroxyacetone phosphate (or glycerone phosphate) from glycolysis is used by the cytosolic enzyme glycerol-3-phosphate dehydrogenase [NAD(+)] to synthesize sn-glycerol 3-phosphate. Second, the mitochondrial outer membrane enzyme glycerol-3-phosphate acyltransferase esterifies an acyl-group to the sn-1 position of sn-glycerol 3-phosphate to form 1-acyl-sn-glycerol 3-phosphate (lysophosphatidic acid or LPA). The next three steps are localized to the endoplasmic reticulum membrane. The enzyme 1-acyl-sn-glycerol-3-phosphate acyltransferase converts LPA into phosphatidic acid (1,2-diacyl-sn-glycerol 3-phosphate) by esterifying an acyl-group to the sn-2 position of the glycerol backbone. Next, magnesium-dependent phosphatidate phosphatase catalyzes the conversion of phosphatidic acid into diacylglycerol. Last, the enzyme diacylglycerol O-acyltransferase synthesizes triacylglycerol from diacylglycerol and a fatty acyl-CoA.

References
PMID 8944226